One subsystem of AGORA2 Escherichia coli 0 1288, a genome-scale metabolic model of Escherichia coli 0 1288, version 2.01: 86 reactions and 73 genes.

1. 2,3-Cyclic UMP 3-nucleotidohydrolase, EC 3.1.4.16
   2,3-cyclic UMP(1-) + H2O -> 3-UMP(2-) + H+  (cytosol)
   Genes: BC06_RS01090
   MetaNetX MNXR34

2. 2,3-Cyclic CMP 3-nucleotidohydrolase, EC 3.1.4.16
   2,3-Cyclic CMP + H2O -> 3-cmp + H+  (cytosol)
   Genes: BC06_RS01090
   MetaNetX MNXR35

3. 2,3-Cyclic AMP 3-nucleotidohydrolase, EC 3.1.4.16
   2,3-Cyclic AMP + H2O -> 3-AMP(2-) + H+  (cytosol)
   Genes: BC06_RS01090
   MetaNetX MNXR36

4. 2,3-Cyclic GMP 3-nucleotidohydrolase, EC 3.1.4.16
   2,3-Cyclic GMP + H2O -> 3-GMP + H+  (cytosol)
   Genes: BC06_RS01090
   MetaNetX MNXR37

5. Adenylate Kinase, EC 2.7.4.3
   AMP + ATP <-> 2 ADP  (cytosol)
   Genes: 1005442.3.479_17.peg
   Rhea 12976; KEGG R00127; MetaNetX MNXR95450

6. Adentylate Kinase (GTP), EC 2.7.4.10, 2.7.4.4
   AMP + GTP <-> ADP + GDP  (cytosol)
   Genes: 1005442.3.479_17.peg
   MetaNetX MNXR95452

7. Adenylate Cyclase, EC 4.6.1.1
   ATP -> 3,5-cyclic AMP(1-) + Diphosphate  (cytosol)
   Genes: (BC06_RS03160 or BC06_RS07260 or WP_000281680.1) or (BC06_RS03160 or BC06_RS07260 or WP_000281680.1)
   Rhea 15392; KEGG R00089; MetaNetX MNXR95444

8. 3, 5-Cyclic-Nucleotide Phosphodiesterase, EC 3.1.4.17, 3.1.4.53
   3,5-cyclic AMP(1-) + H2O -> AMP + H+  (cytosol)
   Genes: BC06_RS07360
   Rhea 25280; KEGG R00191; MetaNetX MNXR95886

9. ADPribose Diphosphatase, EC 3.6.1.13
   ADPribose + H2O -> AMP + 2 H+ + alpha-D-Ribose 5-phosphate  (cytosol)
   Genes: BC06_RS07350 or WP_000917117.1
   MetaNetX MNXR95480

10. AMP nucleosidase, EC 3.2.2.4
   AMP + H2O -> Adenine + alpha-D-Ribose 5-phosphate  (cytosol)
   Genes: WP_001060244.1 or BC06_RS12385
   MetaNetX MNXR68363

11. adenine deaminase, EC 3.5.4.2
   Adenine + H2O + H+ -> Hypoxanthine + Ammonium  (cytosol)
   Genes: BC06_RS03855 or WP_001065695.1
   Rhea 23691; KEGG R01244; MetaNetX MNXR95443

12. hypoxanthine dehydrogenase, EC 1.17.1.4
   H2O + Hypoxanthine + NAD+ -> H+ + NADH + Xanthine  (cytosol)
   Genes: BC06_RS20955 or BC06_RS08260 or BC06_RS08255 or BC06_RS08250
   Rhea 24673; KEGG R01768; MetaNetX MNXR100747

13. Purine-Nucleoside Phosphorylase (Xanthosine), EC 2.4.2.-, 2.4.2.1
   phosphate + xanthosine <-> alpha-D-Ribose 1-phosphate + Xanthine  (cytosol)
   Genes: BC06_RS00340 or WP_000224879.1
   Rhea 27641; KEGG R02297; MetaNetX MNXR103349

14. Purine-Nucleoside Phosphorylase (Adenosine), EC 2.4.2.1
   Adenosine + phosphate <-> Adenine + alpha-D-Ribose 1-phosphate  (cytosol)
   Genes: BC06_RS00340 or WP_000224879.1
   Rhea 27645; KEGG R01561; MetaNetX MNXR103343

15. Ap4A hydrolase, EC 3.6.1.41
   P(1),P(4)-bis(5-adenosyl) tetraphosphate(4-) + H2O -> 2 ADP + 2 H+  (cytosol)
   Genes: BC06_RS22040
   MetaNetX MNXR734

16. 3, 5-Bisphosphate Nucleotidase, EC 3.1.3.7, 3.1.3.97
   H2O + adenosine 3,5-bismonophosphate(4-) -> AMP + phosphate  (cytosol)
   Genes: BC06_RS01085
   Rhea 10043; KEGG R00188; MetaNetX MNXR96321

17. 3,5-Cyclic-nucleotide 5-nucleotidohydrolase
   3,5-Cyclic nucleotide + H2O <-> Nucleoside 5-phosphate  (cytosol)
   Genes: BC06_RS07360

18. ATPcytidine 5-Phosphotransferase, EC 2.7.1.213, 2.7.1.48
   ATP + Cytidine -> ADP + CMP + H+  (cytosol)
   Genes: BC06_RS12120 or WP_001295424.1 or (BC06_RS08630 or WP_000808376.1)
   Rhea 24677; KEGG R00513; MetaNetX MNXR97041

19. cytidine kinase (GTP), EC 2.7.1.213, 2.7.1.48
   Cytidine + GTP -> CMP + GDP + H+  (cytosol)
   Genes: BC06_RS12120 or WP_001295424.1 or (BC06_RS08630 or WP_000808376.1)
   Rhea 28165; KEGG R00517; MetaNetX MNXR97042

20. Cytidylate Kinase (CMP), EC 2.7.4.14, 2.7.4.25
   ATP + CMP <-> ADP + CDP  (cytosol)
   Genes: BC06_RS18190 or WP_000125016.1
   Rhea 11603; KEGG R00512; MetaNetX MNXR97047

21. adenylate kinase (CTP)
   AMP + CTP <-> ADP + CDP  (cytosol)
   Genes: 1005442.3.479_17.peg

22. Nucleoside-Diphosphate Kinase (ATP:CDP), EC 2.7.4.6
   ATP + CDP <-> ADP + CTP  (cytosol)
   Genes: BC06_RS09860 or WP_000963837.1
   Rhea 25240; KEGG R00570; MetaNetX MNXR101936

23. dCTP deaminase, EC 3.5.4.13
   CTP + H2O + H+ -> Ammonium + UTP  (cytosol)
   Genes: BC06_RS12125 or WP_001234767.1
   MetaNetX MNXR82167

24. CTP Synthase (NH3), EC 6.3.4.2
   ATP + Ammonium + UTP -> ADP + CTP + 2 H+ + phosphate  (cytosol)
   Genes: BC06_RS08745 or (BC06_RS06670 or WP_000207685.1)
   Rhea 16600; KEGG R00571; MetaNetX MNXR96944

25. ribonucleoside-triphosphate reductase (CTP), EC 1.17.4.2
   CTP + Reduced thioredoxin -> dCTP + H2O + Oxidized thioredoxin  (cytosol)
   Genes: BC06_RS00980
   KEGG R02022; MetaNetX MNXR104076

26. adenylate kinase (dCTP)
   AMP + dCTP <-> ADP + dCDP  (cytosol)
   Genes: 1005442.3.479_17.peg

27. Cytidylate Kinase (dCMP), EC 2.7.4.13, 2.7.4.14, 2.7.4.25
   ATP + dCMP <-> ADP + dCDP  (cytosol)
   Genes: BC06_RS18190 or WP_000125016.1
   Rhea 25097; KEGG R01665; MetaNetX MNXR97053

28. Nucleoside-Diphosphate Kinase (ATP:dCDP), EC 2.7.4.6
   ATP + dCDP <-> ADP + dCTP  (cytosol)
   Genes: BC06_RS09860 or WP_000963837.1
   Rhea 27681; KEGG R02326; MetaNetX MNXR101939

29. dCTP deaminase, EC 3.5.4.13
   dCTP + H2O + H+ -> dUTP + Ammonium  (cytosol)
   Genes: WP_001234767.1 or BC06_RS12125
   Rhea 22683; KEGG R02325; MetaNetX MNXR97201

30. adenylate kinase (dUTP)
   AMP + dUTP <-> ADP + dUDP  (cytosol)
   Genes: 1005442.3.479_17.peg

31. Nucleoside-Diphosphate Kinase (ATP:dUDP), EC 2.7.4.6
   ATP + dUDP <-> ADP + dUTP  (cytosol)
   Genes: BC06_RS09860 or WP_000963837.1
   Rhea 28585; KEGG R02331; MetaNetX MNXR101938

32. ATP:dUMP Phosphotransferase, EC 3.2.1.18
   ATP + dUMP <-> ADP + dUDP  (cytosol)
   Genes: BC06_RS01750 or WP_001295237.1 or BC06_RS03955
   MetaNetX MNXR70065

33. UTPcytidine 5-phosphotransferase, EC 2.7.1.48
   Cytidine + UTP -> CMP + H+ + UDP  (cytosol)
   Genes: BC06_RS12120 or WP_001295424.1 or (WP_000808376.1 or BC06_RS08630)
   MetaNetX MNXR73672

34. Nucleoside-Diphosphate Kinase (ATP:UDP), EC 2.7.4.6
   ATP + UDP <-> ADP + UTP  (cytosol)
   Genes: 1005442.3.2683_16.peg
   Rhea 25101; KEGG R00156; MetaNetX MNXR101935

35. ribonucleoside-triphosphate reductase (UTP), EC 1.17.4.2
   Reduced thioredoxin + UTP -> dUTP + H2O + Oxidized thioredoxin  (cytosol)
   Genes: BC06_RS00980
   KEGG R02023; MetaNetX MNXR104079

36. Uridine triphosphate:AMP phosphotransferase, EC 2.7.4.10
   AMP + UTP <-> ADP + UDP  (cytosol)
   Genes: 1005442.3.479_17.peg
   MetaNetX MNXR73615

37. Ribonucleoside-Diphosphate Reductase (CDP), EC 1.17.4.1
   CDP + Reduced thioredoxin -> dCDP + H2O + Oxidized thioredoxin  (cytosol)
   Genes: BC06_RS11345 or (BC06_RS09295 and BC06_RS09300 and BC06_RS09290) or BC06_RS11350
   KEGG R02024; MetaNetX MNXR104064

38. Deoxyguanylate Kinase (dGMP:ATP), EC 2.7.4.12, 2.7.4.13, 2.7.4.8
   ATP + dGMP <-> ADP + dGDP  (cytosol)
   Genes: (BC06_RS03955 or WP_001295237.1 or BC06_RS01750) or (BC06_RS01750 or WP_001295237.1 or BC06_RS03955)
   Rhea 12700; KEGG R02090; MetaNetX MNXR97320

39. adenylate kinase (dGTP)
   AMP + dGTP <-> ADP + dGDP  (cytosol)
   Genes: 1005442.3.479_17.peg

40. Nucleoside-Diphosphate Kinase (ATP:dGDP), EC 2.7.4.6
   ATP + dGDP <-> ADP + dGTP  (cytosol)
   Genes: BC06_RS09860 or WP_000963837.1
   Rhea 27693; KEGG R01857; MetaNetX MNXR96118

41. Nucleoside triphosphate tripolyhydrolase, EC 3.1.5.1
   dGTP + H2O -> Deoxyguanosine + triphosphate(5-)  (cytosol)
   Genes: WP_000271620.1 or WP_000057067.1
   MetaNetX MNXR69563

42. adenylate kinase (Inorganic triphosphate), EC 2.7.4.3
   AMP + triphosphate(5-) <-> ADP + Diphosphate  (cytosol)
   Genes: WP_001220233.1 or BC06_RS20065
   MetaNetX MNXR480

43. Deoxyuridine Kinase (ATP:Deoxyuridine), EC 2.7.1.145, 2.7.1.21
   ATP + Deoxyuridine -> ADP + dUMP + H+  (cytosol)
   Genes: (BC06_RS16225 or WP_000068076.1) or WP_001173673.1
   Rhea 28209; KEGG R02099; MetaNetX MNXR97817

44. Thymidylate Synthase, EC 2.1.1.45
   dUMP + 5,10-Methylenetetrahydrofolate -> 7,8-Dihydrofolate + dTMP  (cytosol)
   Genes: 1005442.3.2988_20.peg
   KEGG R02101; MetaNetX MNXR104889

45. DTMP Kinase, EC 2.7.4.12, 2.7.4.13, 2.7.4.9
   ATP + dTMP -> ADP + dTDP  (cytosol)
   Genes: BC06_RS17090 or WP_001257000.1
   Rhea 13520; KEGG R02094; MetaNetX MNXR97804

46. adenylate kinase (dTTP)
   AMP + dTTP <-> ADP + dTDP  (cytosol)
   Genes: 1005442.3.479_17.peg

47. Nucleoside-Diphosphate Kinase (ATP:dTDP), EC 2.7.4.6
   ATP + dTDP <-> ADP + dTTP  (cytosol)
   Genes: BC06_RS09860 or WP_000963837.1
   Rhea 27685; KEGG R02093; MetaNetX MNXR101937

48. Deoxyuridine Phosphorylase, EC 2.4.2.1, 2.4.2.2, 2.4.2.3, 2.4.2.4
   Deoxyuridine + phosphate <-> 2-Deoxy-D-ribose 1-phosphate + uracil  (cytosol)
   Genes: BC06_RS00340 or WP_000224879.1
   Rhea 22827; KEGG R02484; MetaNetX MNXR97818

49. guanosine-5-triphosphate,3-diphosphate diphosphatase, EC 3.6.1.40
   Guanosine 3-diphosphate 5-triphosphate + H2O -> H+ + phosphate + Guanosine 3,5-bis(diphosphate)  (cytosol)
   Genes: WP_001299253.1 or BC06_RS03300
   MetaNetX MNXR69191

50. guanosine-3,5-bis(diphosphate) 3-diphosphatase, EC 3.1.7.2
   H2O + Guanosine 3,5-bis(diphosphate) -> GDP + Diphosphate  (cytosol)
   Genes: BC06_RS03945 or BC06_RS08725
   MetaNetX MNXR69771

51. Inosine hydrolase, EC 3.2.2.8
   H2O + Inosine -> Hypoxanthine + D-ribose  (cytosol)
   Genes: BC06_RS22135 or BC06_RS11695
   MetaNetX MNXR69281

52. Nucleoside-Diphosphate Kinase (ATP:GDP), EC 2.7.4.6
   ATP + GDP <-> ADP + GTP  (cytosol)
   Genes: BC06_RS09860 or WP_000963837.1
   Rhea 27689; KEGG R00330; MetaNetX MNXR96119

53. Nucleoside-Diphosphate Kinase (ATP:DIDP), EC 2.7.4.6
   ATP + dIDP <-> ADP + dITP(4-)  (cytosol)
   Genes: WP_000963837.1
   Rhea 30942; KEGG R03530; MetaNetX MNXR101934

54. ATP:nucleoside-phosphate phosphotransferase
   ATP + Nucleoside phosphate <-> ADP + Nucleoside diphosphate  (cytosol)
   Genes: WP_001295237.1 or BC06_RS01750 or BC06_RS03955

55. 5-Nucleotidase (dAMP), EC 3.1.3.5, 3.1.3.89
   dAMP(2-) + H2O -> 2-deoxyadenosine + phosphate  (cytosol)
   Genes: BC06_RS20035
   Rhea 29374; KEGG R02088; MetaNetX MNXR102036

56. Deoxyadenosine Deaminase, EC 3.5.4.4
   2-deoxyadenosine + H2O + H+ -> Deoxyinosine + Ammonium  (cytosol)
   Genes: WP_000567490.1 or BC06_RS14670
   Rhea 28193; KEGG R02556; MetaNetX MNXR97076

57. 5-Nucleotidase (AMP), EC 3.1.3.5
   AMP + H2O -> Adenosine + phosphate  (cytosol)
   Genes: BC06_RS20035
   Rhea 29378; KEGG R00183; MetaNetX MNXR102037

58. Adenosine Kinase, EC 2.7.1.20, 2.7.1.74
   Adenosine + ATP -> ADP + AMP + H+  (cytosol)
   Genes: WP_001269527.1 or BC06_RS21790
   Rhea 20827; KEGG R00185; MetaNetX MNXR95456

59. 5-Nucleotidase (dGMP), EC 3.1.3.5, 3.1.3.89
   dGMP + H2O -> Deoxyguanosine + phosphate  (cytosol)
   Genes: BC06_RS20035
   Rhea 29382; KEGG R01968; MetaNetX MNXR102038

60. 3, 5-Cyclic-Nucleotide Phosphodiesterase, EC 3.1.4.17, 3.1.4.35
   3,5-cyclic GMP(1-) + H2O -> GMP + H+  (cytosol)
   Genes: BC06_RS07360
   Rhea 16960; KEGG R01234; MetaNetX MNXR100078

61. Guanylate Kinase (GMP:ATP), EC 2.7.4.8
   ATP + GMP <-> ADP + GDP  (cytosol)
   Genes: (BC06_RS03955 or WP_001295237.1 or BC06_RS01750) or (BC06_RS03955 or BC06_RS01750 or WP_001295237.1)
   Rhea 20783; KEGG R00332; MetaNetX MNXR100144

62. guanylate kinase (GMPdATP), EC 2.7.4.8
   dATP + GMP <-> dADP + GDP  (cytosol)
   Genes: WP_001295237.1 or BC06_RS01750 or BC06_RS03955
   MetaNetX MNXR69139

63. adenylate kinase (dATP)
   AMP + dATP <-> ADP + dADP  (cytosol)
   Genes: 1005442.3.479_17.peg

64. Nucleoside-Diphosphate Kinase (ATP:dADP), EC 2.7.4.6
   ATP + dADP <-> ADP + dATP  (cytosol)
   Genes: BC06_RS09860 or WP_000963837.1
   Rhea 27677; KEGG R01137; MetaNetX MNXR101940

65. ATP:AMP Phosphotransferase Ec:2.7.4.11
   ATP + dAMP(2-) <-> ADP + dADP  (cytosol)
   Genes: BC06_RS20065 or WP_001220233.1
   MetaNetX MNXR68634

66. GMP Reductase, EC 1.7.1.7
   GMP + 2 H+ + NADPH -> IMP + NADP+ + Ammonium  (cytosol)
   Genes: 1005442.3.98.peg
   Rhea 17188; KEGG R01134; MetaNetX MNXR100382

67. Adenylosuccinate Synthase, EC 6.3.4.4
   L-aspartate + GTP + IMP -> N6-(1,2-Dicarboxyethyl)-AMP + GDP + 2 H+ + phosphate  (cytosol)
   Genes: 1005442.3.4537.peg
   Rhea 15756; KEGG R01135; MetaNetX MNXR95495

68. IMP Dehydrogenase, EC 1.1.1.205
   H2O + IMP + NAD+ -> H+ + NADH + Xanthosine 5-phosphate  (cytosol)
   Genes: 1005442.3.2672_19.peg
   Rhea 11711; KEGG R01130; MetaNetX MNXR100830

69. GMP Synthase, EC 6.3.5.2
   ATP + L-glutamine + H2O + Xanthosine 5-phosphate -> AMP + L-glutamate + GMP + 2 H+ + Diphosphate  (cytosol)
   Genes: 1005442.3.2673_17.peg
   Rhea 11683; KEGG R01231; MetaNetX MNXR100384

70. 5-Nucleotidase (GMP), EC 3.1.3.5
   GMP + H2O -> Guanosine + phosphate  (cytosol)
   Genes: BC06_RS20035
   Rhea 27717; KEGG R01227; MetaNetX MNXR100381

71. Guanosine ribohydrolase, EC 3.2.2.1
   Guanosine + H2O -> Guanine + D-ribose  (cytosol)
   Genes: BC06_RS22135 or BC06_RS11695
   MetaNetX MNXR69180

72. guanosine kinase, EC 2.7.1.73
   ATP + Guanosine -> ADP + GMP + H+  (cytosol)
   Genes: BC06_RS20050
   MetaNetX MNXR2817

73. Guanosine Aminohydrolase, EC 3.5.4.15
   Guanosine + H2O + H+ <-> Ammonium + xanthosine  (cytosol)
   Genes: BC06_RS12230
   KEGG R02145; MetaNetX MNXR105466

74. Xanthosine hydrolase, EC 3.2.2.8
   H2O + xanthosine -> D-ribose + Xanthine  (cytosol)
   Genes: BC06_RS22135 or BC06_RS11695
   MetaNetX MNXR70077

75. 5-Nucleotidase (XMP), EC 3.1.3.5
   H2O + Xanthosine 5-phosphate -> phosphate + xanthosine  (cytosol)
   Genes: BC06_RS20035
   Rhea 28533; KEGG R02719; MetaNetX MNXR102029

76. Ribonucleoside-Diphosphate Reductase (ADP), EC 1.17.4.1
   ADP + Reduced thioredoxin -> dADP + H2O + Oxidized thioredoxin  (cytosol)
   Genes: BC06_RS11345 or (BC06_RS09295 and BC06_RS09300 and BC06_RS09290) or BC06_RS11350
   KEGG R02017; MetaNetX MNXR104060

77. Ribonucleoside-Diphosphate Reductase (GDP), EC 1.17.4.1
   GDP + Reduced thioredoxin -> dGDP + H2O + Oxidized thioredoxin  (cytosol)
   Genes: BC06_RS11345 or (BC06_RS09290 and BC06_RS09300 and BC06_RS09295) or BC06_RS11350
   KEGG R02019; MetaNetX MNXR104062

78. Ribonucleoside-Diphosphate Reductase (UDP), EC 1.17.4.1
   Reduced thioredoxin + UDP -> dUDP + H2O + Oxidized thioredoxin  (cytosol)
   Genes: BC06_RS11345 or (BC06_RS09295 and BC06_RS09290 and BC06_RS09300) or BC06_RS11350
   KEGG R02018; MetaNetX MNXR104066

79. ribonucleoside-triphosphate reductase (ATP), EC 1.17.4.2
   ATP + Reduced thioredoxin -> dATP + H2O + Oxidized thioredoxin  (cytosol)
   Genes: BC06_RS00980
   KEGG R02014; MetaNetX MNXR104070

80. ribonucleoside-triphosphate reductase (GTP), EC 1.17.4.2
   GTP + Reduced thioredoxin -> dGTP + H2O + Oxidized thioredoxin  (cytosol)
   Genes: BC06_RS00980
   KEGG R02020; MetaNetX MNXR104073

81. Sulfate Adenylyltransferase, EC 2.7.7.4
   ATP + H+ + sulfate -> 5-adenylyl sulfate(2-) + Diphosphate  (cytosol)
   Genes: 1005442.3.2882_9.peg or 1005442.3.2883_10.peg
   KEGG R00529; MetaNetX MNXR104240

82. Adenylyl-Sulfate Kinase, EC 2.7.1.25
   5-adenylyl sulfate(2-) + ATP -> ADP + H+ + Phosphoadenosine phosphosulfate  (cytosol)
   Genes: 1005442.3.2881.peg
   Rhea 24155; KEGG R00509; MetaNetX MNXR95159

83. Thymidine Kinase (ATP:Thymidine), EC 2.7.1.145, 2.7.1.21
   ATP + Thymidine -> ADP + dTMP + H+  (cytosol)
   Genes: (BC06_RS16225 or WP_000068076.1) or WP_001173673.1
   KEGG R01567; MetaNetX MNXR104885

84. UMP Kinase, EC 2.7.4.14, 2.7.4.22, 2.7.4.4
   ATP + UMP <-> ADP + UDP  (cytosol)
   Genes: (WP_001220233.1 or BC06_RS20065) or (BC06_RS01750 or WP_001295237.1 or BC06_RS03955)
   KEGG R00158; MetaNetX MNXR105118

85. ITPcytidine 5-phosphotransferase, EC 2.7.4.14
   Cytidine + ITP(3-) -> CMP + H+ + IDP(3-)  (cytosol)
   Genes: (WP_000125016.1 or BC06_RS18190) or (BC06_RS08630 or WP_000808376.1)
   MetaNetX MNXR73711

86. Nucleoside-Diphosphate Kinase (ATP:IDP), EC 2.7.4.6
   ATP + IDP(3-) <-> ADP + ITP(3-)  (cytosol)
   Genes: BC06_RS09860 or WP_000963837.1
   Rhea 30350; KEGG R00722; MetaNetX MNXR101941

Genes: BC06_RS01090, BC06_RS03855, WP_001065695.1, 1005442.3.479_17.peg, WP_001220233.1, BC06_RS20065, BC06_RS03160, BC06_RS07260, WP_000281680.1, WP_001269527.1, BC06_RS21790, BC06_RS07350, WP_000917117.1, 1005442.3.2881.peg, 1005442.3.4537.peg, WP_001060244.1, BC06_RS12385, BC06_RS22040, BC06_RS01085, BC06_RS07360, BC06_RS08745, BC06_RS06670, WP_000207685.1, BC06_RS12120, WP_001295424.1, BC06_RS08630, WP_000808376.1, WP_000125016.1, BC06_RS18190, WP_000567490.1, BC06_RS14670, WP_001234767.1, BC06_RS12125, BC06_RS03955, WP_001295237.1, BC06_RS01750, BC06_RS17090, WP_001257000.1, BC06_RS16225, WP_000068076.1, WP_001173673.1, BC06_RS00340, WP_000224879.1, 1005442.3.98.peg, 1005442.3.2673_17.peg, BC06_RS22135, BC06_RS11695, BC06_RS20050, WP_001299253.1, BC06_RS03300, BC06_RS20955, BC06_RS08260, BC06_RS08255, BC06_RS08250, 1005442.3.2672_19.peg, BC06_RS09860, WP_000963837.1, 1005442.3.2683_16.peg, BC06_RS20035, WP_000271620.1, WP_000057067.1, BC06_RS03945, BC06_RS08725, BC06_RS11345, BC06_RS09295, BC06_RS09300, BC06_RS09290, BC06_RS11350, BC06_RS00980, 1005442.3.2882_9.peg, 1005442.3.2883_10.peg, 1005442.3.2988_20.peg, BC06_RS12230

Subsystem: Nucleotide interconversion